Pathway: Metabolic pathways - Ferrimonas lipolytica (part 8 of 8)
KEGG pathway fes01100
Organism: Ferrimonas lipolytica (Prokaryotes > Bacteria > other Gammaproteobacteria > Ferrimonas)
Genes are placed on KEGG's reference pathway by orthology. The organism may not use every step.

[Further reactions]
  Glutathione <=> Cys-Gly. Glutathione + H2O <=> Cys-Gly + L-Glutamate (R00494, EC 3.4.19.13). Catalysed by gamma-glutamyltranspeptidase / glutathione hydrolase: ggt (HER31_02505), ggt (HER31_05895).
  Cys-Gly <=> Glycine + L-Cysteine. Cys-Gly + H2O <=> L-Cysteine + Glycine (R00899, EC 3.4.11.1, 3.4.11.2, 3.4.11.23, 3.4.13.-). Catalysed by leucyl aminopeptidase: HER31_11320, pepA (HER31_18430); aminopeptidase N: pepN (HER31_06585); dipeptidase D: HER31_11325; PepB aminopeptidase: pepB (HER31_12700).
  Glutathione <=> (5-L-Glutamyl)-L-amino acid. Glutathione + L-Amino acid <=> Cys-Gly + (5-L-Glutamyl)-L-amino acid (R01262, EC 2.3.2.2). Catalysed by gamma-glutamyltranspeptidase / glutathione hydrolase: ggt.
  Glutathione <=> R-S-Glutathione. RX + Glutathione <=> Halide + R-S-Glutathione (R03522, EC 2.5.1.18). Catalysed by glutathione S-transferase: HER31_01480, HER31_12550, HER31_14965.
  R-S-Glutathione <=> R-S-Cysteinylglycine. R-S-Glutathione + H2O <=> R-S-Cysteinylglycine + L-Glutamate (R03916, EC 2.3.2.2). Catalysed by gamma-glutamyltranspeptidase / glutathione hydrolase: ggt.
  R-S-Cysteinylglycine <=> S-Substituted L-cysteine. R-S-Cysteinylglycine + H2O <=> S-Substituted L-cysteine + Glycine (R04951, EC 3.4.11.1, 3.4.11.2, 3.4.11.23, 3.4.13.-). Catalysed by leucyl aminopeptidase: HER31_11320, pepA; aminopeptidase N: pepN; dipeptidase D: HER31_11325; PepB aminopeptidase: pepB.
  Glutathione disulfide <=> Glutathione. 2 Glutathione + NADP+ <=> Glutathione disulfide + NADPH + H+ (R00115, EC 1.8.1.7). Catalysed by glutathione reductase (NADPH): gorA (HER31_15410).
  Glutathione disulfide <=> Glutathione. Hydrogen peroxide + 2 Glutathione <=> Glutathione disulfide + 2 H2O (R00274, EC 1.11.1.9). Catalysed by glutathione peroxidase: HER31_01260, HER31_06655.
  4-Hydroxy-2-oxoglutarate <=> Glyoxylate. 4-Hydroxy-2-oxoglutarate <=> Pyruvate + Glyoxylate (R00470, EC 4.1.3.42). Catalysed by 2-dehydro-3-deoxyphosphogluconate aldolase / (4S)-4-hydroxy-2-oxoglutarate aldolase: HER31_07025.
  L-Asparagine <=> L-Aspartate. ATP + L-Aspartate + Ammonia <=> AMP + Diphosphate + L-Asparagine (R00483, EC 6.3.1.1). Catalysed by aspartate--ammonia ligase: HER31_00125.
  L-Asparagine <=> L-Aspartate. L-Asparagine + H2O <=> L-Aspartate + Ammonia (R00485, EC 3.5.1.1). Catalysed by L-asparaginase: ansA (HER31_06930); L-asparaginase / beta-aspartyl-peptidase: HER31_03805.
  L-Asparagine <=> L-Aspartate. ATP + L-Aspartate + L-Glutamine + H2O <=> AMP + Diphosphate + L-Asparagine + L-Glutamate (R00578, EC 6.3.5.4). Catalysed by asparagine synthase (glutamine-hydrolysing): asnB (HER31_08660).
  ITP <=> IDP. ITP + H2O <=> IDP + Orthophosphate (R00719, EC 3.6.1.73). Catalysed by inosine/xanthosine triphosphatase: yjjX (HER31_13400).
  ITP <=> IMP. ITP + H2O <=> IMP + Diphosphate (R00720, EC 3.6.1.66). Catalysed by XTP/dITP diphosphohydrolase: rdgB; nucleoside triphosphate diphosphatase: mazG.
  ITP <=> IDP. ATP + IDP <=> ADP + ITP (R00722, EC 2.7.4.6). Catalysed by nucleoside-diphosphate kinase: ndk.
  Ethanol <=> Acetaldehyde. Ethanol + NADP+ <=> Acetaldehyde + NADPH + H+ (R00746, EC 1.1.1.2). Catalysed by alcohol dehydrogenase (NADP+): HER31_10550.
  Ethanol <=> Acetaldehyde. Ethanol + NAD+ <=> Acetaldehyde + NADH + H+ (R00754, EC 1.1.1.1). Catalysed by S-(hydroxymethyl)glutathione dehydrogenase / alcohol dehydrogenase: HER31_01755; acetaldehyde dehydrogenase / alcohol dehydrogenase: adhE; alcohol dehydrogenase: yiaY.
  D-Ribose <=> D-Ribose 5-phosphate. ATP + D-Ribose <=> ADP + D-Ribose 5-phosphate (R01051, EC 2.7.1.15). Catalysed by ribokinase: rbsK (HER31_09650).
  ADP-ribose <=> D-Ribose 5-phosphate. ADP-ribose + H2O <=> AMP + D-Ribose 5-phosphate (R01054, EC 3.6.1.13, 3.6.1.-). Catalysed by ADP-ribose diphosphatase: HER31_13230; ADP compounds hydrolase: nudE (HER31_16830).
  Butanal <=> Butanoyl-CoA. Butanal + CoA + NAD+ <=> Butanoyl-CoA + NADH + H+ (R01172, EC 1.2.1.10). Catalysed by acetaldehyde dehydrogenase / alcohol dehydrogenase: adhE.
  O-Acetyl-L-homoserine <=> L-Homocysteine. O-Acetyl-L-homoserine + Hydrogen sulfide <=> L-Homocysteine + Acetate (R01287, EC 2.5.1.49). Catalysed by O-acetylhomoserine (thiol)-lyase: HER31_08665.
  Cob(I)alamin <=> Cobamide coenzyme. ATP + Cob(I)alamin <=> Triphosphate + Cobamide coenzyme (R01492, EC 2.5.1.154, 2.5.1.17). Catalysed by ethanolamine utilization cobalamin adenosyltransferase: eutT (HER31_01595); cob(I)alamin adenosyltransferase: cobO.
  Deoxycytidine <=> dCMP. dCMP + H2O <=> Deoxycytidine + Orthophosphate (R01664, EC 3.1.3.5, 3.1.3.89). Catalysed by 5'-nucleotidase: HER31_08645; 5'/3'-nucleotidase: surE; 5'-deoxynucleotidase: yfbR; 5'-nucleotidase / UDP-sugar diphosphatase: HER31_04125, HER31_09455.
  Pyridoxal <=> Pyridoxamine. Pyridoxamine + H2O + Oxygen <=> Pyridoxal + Ammonia + Hydrogen peroxide (R01710, EC 1.4.3.5). Catalysed by pyridoxamine 5'-phosphate oxidase: pdxH.
  Pyridoxal <=> Pyridoxine. Pyridoxine + Oxygen <=> Pyridoxal + Hydrogen peroxide (R01711, EC 1.4.3.5). Catalysed by pyridoxamine 5'-phosphate oxidase: pdxH.
  (R)-S-Lactoylglutathione <=> (R)-Lactate. (R)-S-Lactoylglutathione + H2O <=> Glutathione + (R)-Lactate (R01736, EC 3.1.2.6). Catalysed by hydroxyacylglutathione hydrolase: HER31_03405, gloB (HER31_08065), HER31_09205.
  O-Acetyl-L-homoserine <=> L-Homoserine. Acetyl-CoA + L-Homoserine <=> CoA + O-Acetyl-L-homoserine (R01776, EC 2.3.1.31). Catalysed by homoserine O-succinyltransferase/O-acetyltransferase: metA.
  O-Acetyl-L-homoserine <=> L-Homocysteine. O-Acetyl-L-homoserine + Thiosulfate + Thioredoxin + H+ <=> L-Homocysteine + Sulfite + Thioredoxin disulfide + Acetate (R02026). Catalysed by cystathionine gamma-synthase: metB; O-acetylhomoserine (thiol)-lyase: HER31_08665.
  Mannitol <=> D-Mannitol 1-phosphate. D-Mannitol 1-phosphate + H2O <=> Mannitol + Orthophosphate (R02167, EC 3.1.3.22). Catalysed by mannitol-1-/sugar-/sorbitol-6-/2-deoxyglucose-6-phosphatase: hxpB (HER31_17635).
  Arachidonate <=> Phosphatidylcholine. Phosphatidylcholine + H2O <=> 1-Acyl-sn-glycero-3-phosphocholine + Arachidonate (R01317, EC 3.1.1.4). Catalysed by phospholipase A1/A2: HER31_11405.
  Nicotinamide-beta-riboside <=> Nicotinamide. Nicotinamide-beta-riboside + Orthophosphate <=> Nicotinamide + alpha-D-Ribose 1-phosphate (R02294, EC 2.4.2.1). Catalysed by purine-nucleoside phosphorylase: deoD.
  Nicotinamide-beta-riboside <=> Nicotinamide D-ribonucleotide. Nicotinamide D-ribonucleotide + H2O <=> Nicotinamide-beta-riboside + Orthophosphate (R02323, EC 3.1.3.5). Catalysed by 5'-nucleotidase: HER31_08645; 5'/3'-nucleotidase: surE; 5'-nucleotidase / UDP-sugar diphosphatase: HER31_04125, HER31_09455.
  Nicotinamide D-ribonucleotide <=> NAD+. NAD+ + H2O <=> AMP + Nicotinamide D-ribonucleotide (R00103, EC 3.6.1.9). Catalysed by nucleoside triphosphate diphosphatase: mazG.
  Nicotinamide D-ribonucleotide <=> NAD+. ATP + Nicotinamide D-ribonucleotide <=> Diphosphate + NAD+ (R00137, EC 2.7.7.18). Catalysed by nicotinate-nucleotide adenylyltransferase: nadD.
  Deoxycytidine <=> Deoxyuridine. Deoxycytidine + H2O <=> Deoxyuridine + Ammonia (R02485, EC 3.5.4.5). Catalysed by cytidine deaminase: cdd.
  Deoxyuridine <=> dUMP. ATP + Deoxyuridine <=> ADP + dUMP (R02099, EC 2.7.1.21). Catalysed by thymidine kinase: HER31_11030.
  Deoxyuridine <=> dUMP. dUMP + H2O <=> Deoxyuridine + Orthophosphate (R02102, EC 3.1.3.5, 3.1.3.89). Catalysed by 5'-nucleotidase: HER31_08645; 5'/3'-nucleotidase: surE; 5'-deoxynucleotidase: yfbR; 5'-nucleotidase / UDP-sugar diphosphatase: HER31_04125, HER31_09455.
  Deoxyuridine <=> Uracil. Deoxyuridine + Orthophosphate <=> Uracil + 2-Deoxy-D-ribose 1-phosphate (R02484, EC 2.4.2.3, 2.4.2.4, 2.4.2.1). Catalysed by uridine phosphorylase: udp; thymidine phosphorylase: deoA; purine-nucleoside phosphorylase: deoD.
  (R)-S-Lactoylglutathione <=> Methylglyoxal. (R)-S-Lactoylglutathione <=> Glutathione + Methylglyoxal (R02530, EC 4.4.1.5). Catalysed by lactoylglutathione lyase: gloA (HER31_07215).
  beta-D-Fructose 6-phosphate <=> alpha-D-Glucose 6-phosphate. alpha-D-Glucose 6-phosphate <=> beta-D-Fructose 6-phosphate (R02740, EC 5.3.1.9). Catalysed by glucose-6-phosphate isomerase: pgi.
  2-Deoxy-D-ribose 1-phosphate <=> 2-Deoxy-D-ribose 5-phosphate (R02749, EC 5.4.2.7). Catalysed by phosphopentomutase: HER31_03020.
  2-Deoxy-D-ribose 5-phosphate <=> D-Glyceraldehyde 3-phosphate. 2-Deoxy-D-ribose 5-phosphate <=> D-Glyceraldehyde 3-phosphate + Acetaldehyde (R01066, EC 4.1.2.4). Catalysed by deoxyribose-phosphate aldolase: deoC (HER31_03010).
  2-Deoxy-D-ribose 5-phosphate <=> Deoxyribose. 2-Deoxy-D-ribose 5-phosphate + ADP <=> Deoxyribose + ATP (R02750, EC 2.7.1.15). Catalysed by ribokinase: rbsK.
  3-Oxoacyl-[acyl-carrier protein] <=> (3R)-3-Hydroxyacyl-[acyl-carrier protein]. (3R)-3-Hydroxyacyl-[acyl-carrier protein] + NADP+ <=> 3-Oxoacyl-[acyl-carrier protein] + NADPH + H+ (R02767, EC 1.1.1.100). Catalysed by 3-oxoacyl-[acyl-carrier protein] reductase: fabG, HER31_11340.
  (3R)-3-Hydroxyacyl-[acyl-carrier protein] <=> trans-2,3-Dehydroacyl-[acyl-carrier protein]. (3R)-3-Hydroxyacyl-[acyl-carrier protein] <=> trans-2,3-Dehydroacyl-[acyl-carrier protein] + H2O (R10208, EC 4.2.1.59). Catalysed by 3-hydroxyacyl-[acyl-carrier protein] dehydratase / trans-2-decenoyl-[acyl-carrier protein] isomerase: fabA; 3-hydroxyacyl-[acyl-carrier-protein] dehydratase: fabZ.
  UDP-N-acetylmuramoyl-L-alanine <=> UDP-N-acetylmuramoyl-L-alanyl-D-glutamate. ATP + UDP-N-acetylmuramoyl-L-alanine + D-Glutamate <=> ADP + Orthophosphate + UDP-N-acetylmuramoyl-L-alanyl-D-glutamate (R02783, EC 6.3.2.9). Catalysed by UDP-N-acetylmuramoylalanine--D-glutamate ligase: HER31_17485.
  UDP-N-acetylmuramoyl-L-alanyl-gamma-D-glutamyl-L-lysine <=> UDPMurNAc(oyl-L-Ala-D-gamma-Glu-L-Lys-D-Ala-D-Ala). ATP + UDP-N-acetylmuramoyl-L-alanyl-gamma-D-glutamyl-L-lysine + D-Alanyl-D-alanine <=> ADP + Orthophosphate + UDPMurNAc(oyl-L-Ala-D-gamma-Glu-L-Lys-D-Ala-D-Ala) (R04573, EC 6.3.2.10). Catalysed by UDP-N-acetylmuramoyl-tripeptide--D-alanyl-D-alanine ligase: murF.
  UDPMurNAc(oyl-L-Ala-D-gamma-Glu-L-Lys-D-Ala-D-Ala) <=> MurAc(oyl-L-Ala-D-gamma-Glu-L-Lys-D-Ala-D-Ala)-diphospho-undecaprenol. UDPMurNAc(oyl-L-Ala-D-gamma-Glu-L-Lys-D-Ala-D-Ala) + di-trans,poly-cis-Undecaprenyl phosphate <=> UMP + MurAc(oyl-L-Ala-D-gamma-Glu-L-Lys-D-Ala-D-Ala)-diphospho-undecaprenol (R05629, EC 2.7.8.13). Catalysed by phospho-N-acetylmuramoyl-pentapeptide-transferase: mraY.
  MurAc(oyl-L-Ala-D-gamma-Glu-L-Lys-D-Ala-D-Ala)-diphospho-undecaprenol <=> Undecaprenyl-diphospho-N-acetylmuramoyl-(N-acetylglucosamine)-L-alanyl-gamma-D-glutamyl-L-lysyl-D-alanyl-D-alanine. MurAc(oyl-L-Ala-D-gamma-Glu-L-Lys-D-Ala-D-Ala)-diphospho-undecaprenol + UDP-N-acetyl-alpha-D-glucosamine <=> Undecaprenyl-diphospho-N-acetylmuramoyl-(N-acetylglucosamine)-L-alanyl-gamma-D-glutamyl-L-lysyl-D-alanyl-D-alanine + UDP (R05662, EC 2.4.1.227). Catalysed by UDP-N-acetylglucosamine--N-acetylmuramyl-(pentapeptide) pyrophosphoryl-undecaprenol N-acetylglucosamine transferase: murG.
  XTP <=> Xanthosine 5'-phosphate. XTP + H2O <=> Xanthosine 5'-phosphate + Diphosphate (R02720, EC 3.6.1.66). Catalysed by XTP/dITP diphosphohydrolase: rdgB.
  Pantetheine <=> Pantetheine 4'-phosphate. ATP + Pantetheine <=> ADP + Pantetheine 4'-phosphate (R02971, EC 2.7.1.33). Catalysed by type I pantothenate kinase: HER31_16905.
  N-Formyl-L-aspartate <=> L-Aspartate. N-Formyl-L-aspartate + H2O <=> Formate + L-Aspartate (R00526, EC 3.5.1.15). Catalysed by aspartoacylase: HER31_08370.
  UDP-N-acetylmuramoyl-L-alanine <=> UDP-N-acetylmuramate. ATP + UDP-N-acetylmuramate + L-Alanine <=> ADP + Orthophosphate + UDP-N-acetylmuramoyl-L-alanine (R03193, EC 6.3.2.8). Catalysed by UDP-N-acetylmuramate--alanine ligase: murC (HER31_17500).
  O-Acetyl-L-homoserine <=> L-Cystathionine. O-Acetyl-L-homoserine + L-Cysteine <=> L-Cystathionine + Acetate (R03217, EC 2.5.1.48). Catalysed by cystathionine gamma-synthase: metB.
  2-Carboxy-2,5-dihydro-5-oxofuran-2-acetate <=> 3-Carboxy-cis,cis-muconate (R03307, EC 5.5.1.2). Catalysed by 3-carboxy-cis,cis-muconate cycloisomerase: HER31_12125.
  2',3'-Cyclic AMP <=> 3'-AMP. 2',3'-Cyclic AMP + H2O <=> 3'-AMP (R03537, EC 3.1.4.16). Catalysed by 2',3'-cyclic-nucleotide 2'-phosphodiesterase / 3'-nucleotidase: HER31_13445, HER31_18345, HER31_18350.
  3'-AMP <=> Adenosine. 3'-AMP + H2O <=> Adenosine + Orthophosphate (R01562, EC 3.1.3.6). Catalysed by 2',3'-cyclic-nucleotide 2'-phosphodiesterase / 3'-nucleotidase: HER31_13445, HER31_18345, HER31_18350; 5'/3'-nucleotidase: surE.
  2',3'-Cyclic UMP <=> 3'-UMP. 2',3'-Cyclic UMP + H2O <=> 3'-UMP (R03538, EC 3.1.4.16). Catalysed by 2',3'-cyclic-nucleotide 2'-phosphodiesterase / 3'-nucleotidase: HER31_13445, HER31_18345, HER31_18350.
  3'-UMP <=> Uridine. 3'-UMP + H2O <=> Uridine + Orthophosphate (R01877, EC 3.1.3.6). Catalysed by 2',3'-cyclic-nucleotide 2'-phosphodiesterase / 3'-nucleotidase: HER31_13445, HER31_18345, HER31_18350; 5'/3'-nucleotidase: surE.
  Carbamate <=> Carbamoyl phosphate. ATP + Carbamate <=> ADP + Carbamoyl phosphate (R01395, EC 6.3.5.5). Catalysed by carbamoyl-phosphate synthase large subunit: carB; carbamoyl-phosphate synthase small subunit: carA.
  L-Selenocysteine <=> L-Alanine + Hydrogen selenide. L-Selenocysteine + Reduced acceptor <=> Hydrogen selenide + L-Alanine + Acceptor (R03599, EC 4.4.1.16). Catalysed by cysteine desulfurase / selenocysteine lyase: HER31_13410.
  Hydrogen selenide <=> Selenophosphoric acid. ATP + Hydrogen selenide + H2O <=> AMP + Selenophosphoric acid + Orthophosphate (R03595, EC 2.7.9.3). Catalysed by selenide, water dikinase: selD (HER31_18500).
  Selenophosphoric acid <=> L-Selenocysteinyl-tRNA(Sec). L-Seryl-tRNA(Sec) + Selenophosphoric acid <=> L-Selenocysteinyl-tRNA(Sec) + Orthophosphate (R08219, EC 2.9.1.1). Catalysed by L-seryl-tRNA(Ser) seleniumtransferase: selA (HER31_04665).
  Linoleate <=> Phosphatidylcholine. Phosphatidylcholine + H2O <=> 1-Acyl-sn-glycero-3-phosphocholine + Linoleate (R07064, EC 3.1.1.4). Catalysed by phospholipase A1/A2: HER31_11405.
  Glutaminyl-tRNA <=> L-Glutamine. ATP + L-Glutamine + tRNA(Gln) <=> AMP + Diphosphate + Glutaminyl-tRNA (R03652, EC 6.1.1.18). Catalysed by glutaminyl-tRNA synthetase: glnS (HER31_03455).
  Phylloquinone <=> Phylloquinol. Phylloquinone + NADH + H+ <=> Phylloquinol + NAD+ (R03816, EC 1.6.5.2). Catalysed by NAD(P)H dehydrogenase (quinone): HER31_15315.
  2',3'-Cyclic CMP <=> 3'-CMP. 2',3'-Cyclic CMP + H2O <=> 3'-CMP (R03929, EC 3.1.4.16). Catalysed by 2',3'-cyclic-nucleotide 2'-phosphodiesterase / 3'-nucleotidase: HER31_13445, HER31_18345, HER31_18350.
  3'-CMP <=> Cytidine. 3'-CMP + H2O <=> Cytidine + Orthophosphate (R02370, EC 3.1.3.6). Catalysed by 2',3'-cyclic-nucleotide 2'-phosphodiesterase / 3'-nucleotidase: HER31_13445, HER31_18345, HER31_18350; 5'/3'-nucleotidase: surE.
  3-Hydroxyisovaleryl-CoA <=> 3-Methylcrotonyl-CoA. 3-Hydroxyisovaleryl-CoA <=> 3-Methylcrotonyl-CoA + H2O (R04137, EC 4.2.1.17). Catalysed by 3-hydroxyacyl-CoA dehydrogenase / enoyl-CoA hydratase / 3-hydroxybutyryl-CoA epimerase: fadJ, HER31_10595; 3-hydroxyacyl-CoA dehydrogenase / enoyl-CoA hydratase / 3-hydroxybutyryl-CoA epimerase / enoyl-CoA isomerase: fadB.
  (2S,3S)-3-Hydroxy-2-methylbutanoyl-CoA <=> 2-Methylacetoacetyl-CoA. (2S,3S)-3-Hydroxy-2-methylbutanoyl-CoA + NAD+ <=> 2-Methylacetoacetyl-CoA + NADH + H+ (R04203, EC 1.1.1.35). Catalysed by 3-hydroxyacyl-CoA dehydrogenase / enoyl-CoA hydratase / 3-hydroxybutyryl-CoA epimerase: fadJ, HER31_10595; 3-hydroxyacyl-CoA dehydrogenase / enoyl-CoA hydratase / 3-hydroxybutyryl-CoA epimerase / enoyl-CoA isomerase: fadB.
  (2S,3S)-3-Hydroxy-2-methylbutanoyl-CoA <=> 2-Methylbut-2-enoyl-CoA. (2S,3S)-3-Hydroxy-2-methylbutanoyl-CoA <=> 2-Methylbut-2-enoyl-CoA + H2O (R04204, EC 4.2.1.17). Catalysed by 3-hydroxyacyl-CoA dehydrogenase / enoyl-CoA hydratase / 3-hydroxybutyryl-CoA epimerase: fadJ, HER31_10595; 3-hydroxyacyl-CoA dehydrogenase / enoyl-CoA hydratase / 3-hydroxybutyryl-CoA epimerase / enoyl-CoA isomerase: fadB.
  2-Methylbut-2-enoyl-CoA <=> (S)-2-Methylbutanoyl-CoA. (S)-2-Methylbutanoyl-CoA + Acceptor <=> 2-Methylbut-2-enoyl-CoA + Reduced acceptor (R03172, EC 1.3.8.7). Catalysed by acyl-CoA dehydrogenase: HER31_18560.
  L-Selenocysteine <=> L-Selenocystathionine. O-Phosphorylhomoserine + L-Selenocysteine <=> L-Selenocystathionine + Orthophosphate (R04944, EC 2.5.1.48). Catalysed by cystathionine gamma-synthase: metB.
  L-Selenocystathionine <=> Selenohomocysteine. L-Selenocystathionine + H2O <=> Selenohomocysteine + Ammonia + Pyruvate (R04941, EC 4.4.1.13). Catalysed by cysteine-S-conjugate beta-lyase: HER31_05585, HER31_11505.
  Selenohomocysteine <=> L-Selenomethionine. Selenohomocysteine + 5-Methyltetrahydropteroyltri-L-glutamate <=> L-Selenomethionine + Tetrahydropteroyltri-L-glutamate (R09365, EC 2.1.1.13). Catalysed by 5-methyltetrahydrofolate--homocysteine methyltransferase: metH.
  L-Selenomethionine <=> Methaneselenol. L-Selenomethionine + H2O <=> Methaneselenol + Ammonia + 2-Oxobutanoate (R04770, EC 4.4.1.11). Catalysed by methionine-gamma-lyase: HER31_02300.
  L-Selenomethionine <=> Selenomethionyl-tRNA(Met). ATP + L-Selenomethionine + tRNA(Met) <=> AMP + Diphosphate + Selenomethionyl-tRNA(Met) (R04773, EC 6.1.1.10). Catalysed by methionyl-tRNA synthetase: metG (HER31_06485).
  L-Selenocysteine <=> L-Selenocystathionine. O-Succinyl-L-homoserine + L-Selenocysteine <=> L-Selenocystathionine + Succinate (R04946, EC 2.5.1.48). Catalysed by cystathionine gamma-synthase: metB.
  2',3'-Cyclic GMP <=> Guanosine 3'-phosphate. 2',3'-Cyclic GMP + H2O <=> Guanosine 3'-phosphate (R05135, EC 3.1.4.16). Catalysed by 2',3'-cyclic-nucleotide 2'-phosphodiesterase / 3'-nucleotidase: HER31_13445, HER31_18345, HER31_18350.
  Guanosine 3'-phosphate <=> Guanosine. Guanosine 3'-phosphate + H2O <=> Guanosine + Orthophosphate (R02148, EC 3.1.3.6). Catalysed by 2',3'-cyclic-nucleotide 2'-phosphodiesterase / 3'-nucleotidase: HER31_13445, HER31_18345, HER31_18350; 5'/3'-nucleotidase: surE.
  trans-3-Chloroallyl aldehyde <=> trans-3-Chloro-2-propene-1-ol. trans-3-Chloro-2-propene-1-ol + NAD+ <=> trans-3-Chloroallyl aldehyde + NADH + H+ (R05233, EC 1.1.1.1). Catalysed by S-(hydroxymethyl)glutathione dehydrogenase / alcohol dehydrogenase: HER31_01755; acetaldehyde dehydrogenase / alcohol dehydrogenase: adhE; alcohol dehydrogenase: yiaY.
  trans-3-Chloro-2-propene-1-ol <=> trans-1,3-Dichloropropene. trans-1,3-Dichloropropene + H2O <=> trans-3-Chloro-2-propene-1-ol + Hydrochloric acid (R05367, EC 3.8.1.5). Catalysed by haloalkane dehalogenase: HER31_08305.
  cis-3-Chloroallyl aldehyde <=> cis-3-Chloro-2-propene-1-ol. cis-3-Chloro-2-propene-1-ol + NAD+ <=> cis-3-Chloroallyl aldehyde + NADH + H+ (R05234, EC 1.1.1.1). Catalysed by S-(hydroxymethyl)glutathione dehydrogenase / alcohol dehydrogenase: HER31_01755; acetaldehyde dehydrogenase / alcohol dehydrogenase: adhE; alcohol dehydrogenase: yiaY.
  cis-3-Chloro-2-propene-1-ol <=> cis-1,3-Dichloropropene. cis-1,3-Dichloropropene + H2O <=> cis-3-Chloro-2-propene-1-ol + Hydrochloric acid (R05368, EC 3.8.1.5). Catalysed by haloalkane dehalogenase: HER31_08305.
  2-Chloroethanol <=> 1,2-Dichloroethane. 1,2-Dichloroethane + H2O <=> 2-Chloroethanol + Hydrochloric acid (R05284, EC 3.8.1.5). Catalysed by haloalkane dehalogenase: HER31_08305.
  Chloroacetic acid <=> Glycolate. Chloroacetic acid + H2O <=> Glycolate + Hydrochloric acid (R05287, EC 3.8.1.2). Catalysed by 2-haloacid dehalogenase: HER31_01930, HER31_02155.
  Reduced riboflavin <=> Riboflavin. Reduced riboflavin + NADP+ <=> Riboflavin + NADPH + H+ (R05707, EC 1.5.1.41). Catalysed by NAD(P)H-flavin reductase: fre.
  L-Allothreonine <=> Glycine. L-Allothreonine <=> Glycine + Acetaldehyde (R06171, EC 4.1.2.48). Catalysed by threonine aldolase: ltaE.
  1-(1-Alkenyl)-sn-glycero-3-phosphoethanolamine <=> O-1-Alk-1-enyl-2-acyl-sn-glycero-3-phosphoethanolamine. O-1-Alk-1-enyl-2-acyl-sn-glycero-3-phosphoethanolamine + H2O <=> 1-(1-Alkenyl)-sn-glycero-3-phosphoethanolamine + Carboxylate (R07379, EC 3.1.1.4). Catalysed by phospholipase A1/A2: HER31_11405.
  Reduced riboflavin <=> Riboflavin. Reduced riboflavin + NAD+ <=> Riboflavin + NADH + H+ (R09750, EC 1.5.1.41). Catalysed by NAD(P)H-flavin reductase: fre.
  (S)-2-Aminobutanoate <=> 2-Oxobutanoate. (S)-2-Aminobutanoate + 2-Oxoglutarate <=> 2-Oxobutanoate + L-Glutamate (R10991, EC 2.6.1.42). Catalysed by branched-chain amino acid aminotransferase: HER31_14805.
  (S)-2-Aminobutanoate <=> gamma-L-Glutamyl-L-2-aminobutyrate. ATP + L-Glutamate + (S)-2-Aminobutanoate <=> ADP + Orthophosphate + gamma-L-Glutamyl-L-2-aminobutyrate (R10993, EC 6.3.2.2). Catalysed by glutamate---cysteine ligase: HER31_00890.
  gamma-L-Glutamyl-L-2-aminobutyrate <=> Ophthalmate. ATP + gamma-L-Glutamyl-L-2-aminobutyrate + Glycine <=> ADP + Orthophosphate + Ophthalmate (R10994, EC 6.3.2.3). Catalysed by glutathione synthase: gshB, HER31_15170.
  H. pylori KDO2-lipid IVA <=> Stearoyl-KDO2-lipid IVA. Octadecanoyl-[acyl-carrier protein] + H. pylori KDO2-lipid IVA <=> Stearoyl-KDO2-lipid IVA + Acyl-carrier protein (R12193, EC 2.3.1.-). Catalysed by Kdo2-lipid IVA lauroyltransferase/acyltransferase: lpxL.
  Acyl-[acyl-carrier protein] <=> Acyl phosphate. Acyl-[acyl-carrier protein] + Orthophosphate <=> Acyl phosphate + Acyl-carrier protein (R12240, EC 2.3.1.274). Catalysed by phosphate acyltransferase: plsX (HER31_03590).
  Acyl-[acyl-carrier protein] + Malonyl-[acyl-carrier protein] <=> 3-Oxoacyl-[acyl-carrier protein] + CO2 + Acyl-carrier protein (R02768, EC 2.3.1.179, 2.3.1.41). Catalysed by 3-oxoacyl-[acyl-carrier-protein] synthase I: fabB; 3-oxoacyl-[acyl-carrier-protein] synthase II: fabF.
  1,3,4,6-Tetrachloro-1,4-cyclohexadiene + H2O <=> 2,4,5-Trichloro-2,5-cyclohexadiene-1-ol + Hydrochloric acid (R05369, EC 3.8.1.5). Catalysed by haloalkane dehalogenase: HER31_08305.
  2,4,5-Trichloro-2,5-cyclohexadiene-1-ol + H2O <=> 2,5-Dichloro-2,5-cyclohexadiene-1,4-diol + Hydrochloric acid (R05370, EC 3.8.1.5). Catalysed by haloalkane dehalogenase: HER31_08305.

[Other genes on the map]
  ccoN (HER31_06705): cytochrome-c oxidase, cbb3-type subunit I [K00404; EC 7.1.1.9]
  ccoO (HER31_06710): cytochrome-c oxidase, cbb3-type subunit II [K00405]
  HER31_06715: cbb3-type cytochrome c oxidase subunit 3 [K00407]
  petA (HER31_13810): ubiquinol-cytochrome c reductase iron-sulfur subunit [K00411; EC 7.1.1.8]
  HER31_13805: cytochrome bc complex cytochrome b subunit [K00412]
  HER31_13800: cytochrome c1 [K00413]
  cydX (HER31_09555): cytochrome bd-I oxidase subunit CydX [K00424; EC 7.1.1.7]
  HER31_16845: acyl-CoA desaturase [K00507; EC 1.14.19.1]
  atpB (HER31_15775): F0F1 ATP synthase subunit A [K02108]
  atpF (HER31_15785): F0F1 ATP synthase subunit B [K02109]
  atpE (HER31_15780): F0F1 ATP synthase subunit C [K02110]
  atpA (HER31_15795): F0F1 ATP synthase subunit alpha [K02111; EC 7.1.2.2, 7.2.2.1]
  atpD (HER31_15805): F0F1 ATP synthase subunit beta [K02112; EC 7.1.2.2, 7.2.2.1]
  atpH (HER31_15790): F0F1 ATP synthase subunit delta [K02113]
  atpC (HER31_15810): F0F1 ATP synthase subunit epsilon [K02114]
  atpG (HER31_15800): F0F1 ATP synthase subunit gamma [K02115]
  HER31_16660: cytochrome c oxidase assembly protein [K02258]
  ctaD (HER31_16655): cytochrome c oxidase subunit I [K02274; EC 7.1.1.9]
  coxB (HER31_16650): cytochrome c oxidase subunit II [K02275; EC 7.1.1.9]
  HER31_16665: cytochrome c oxidase subunit 3 [K02276; EC 7.1.1.9]
  waaF (HER31_16450): lipopolysaccharide heptosyltransferase II [K02843; EC 2.4.99.24]
  HER31_16465: glycosyltransferase family 4 protein [K02844; EC 2.4.1.-]
  HER31_17465: peptidoglycan glycosyltransferase FtsI [K03587; EC 3.4.16.4]
  HER31_17995: NAD(P)/FAD-dependent oxidoreductase [K03885; EC 1.6.5.9]
  mrcB (HER31_12680): penicillin-binding protein 1B [K05365; EC 2.4.99.28, 3.4.16.4]
  HER31_17340: PBP1A family penicillin-binding protein [K05366; EC 2.4.99.28, 3.4.16.4]
  HER31_08620: hypothetical protein [K05367; EC 2.4.99.28]
  mrdA (HER31_12200): penicillin-binding protein 2 [K05515; EC 3.4.16.4]
  HER31_12220: D-alanyl-D-alanine carboxypeptidase [K07258; EC 3.4.16.4]
  dacB (HER31_06820): D-alanyl-D-alanine carboxypeptidase/D-alanyl-D-alanine-endopeptidase [K07259; EC 3.4.16.4, 3.4.21.-]
  HER31_11285: SCP2 sterol-binding domain-containing protein [K24843]

[Modules complete in this genome]
  Valine/isoleucine biosynthesis, pyruvate => valine / 2-oxobutanoate => isoleucine (M00019)
  Serine biosynthesis, glycerate-3P => serine (M00020)
  Cysteine biosynthesis, serine => cysteine (M00021)
  Shikimate pathway, phosphoenolpyruvate + erythrose-4P => chorismate (M00022)
  Tryptophan biosynthesis, chorismate => tryptophan (M00023)
  Riboflavin biosynthesis, plants and bacteria, GTP => riboflavin/FMN/FAD (M00125)
  Tetrahydrofolate biosynthesis, GTP => THF (M00126)
  C10-C20 isoprenoid biosynthesis, bacteria (M00364)
  Histidine biosynthesis, PRPP => histidine (M00026)
  Adenine ribonucleotide biosynthesis, IMP => ADP,ATP (M00049)
  Guanine ribonucleotide biosynthesis, IMP => GDP,GTP (M00050)
  De novo pyrimidine biosynthesis, glutamine (+ PRPP) => UMP (M00051)
  Pyrimidine ribonucleotide biosynthesis, UMP => UDP/UTP,CDP/CTP (M00052)
  Deoxyribonucleotide biosynthesis, ADP/GDP/CDP/UDP => dATP/dGTP/dCTP/dUTP (M00053)
  Leucine degradation, leucine => acetoacetate + acetyl-CoA (M00036)
  beta-Oxidation, acyl-CoA synthesis (M00086)
  CMP-KDO biosynthesis, ribulose-5P => CMP-KDO (M00063)
  ADP-LDmanHep biosynthesis, sedoheptulose-7P => ADP-LDmanHep (M00064)
  C1-unit interconversion, prokaryotes (M00140)
  Cytochrome bd ubiquinol oxidase (M00153)
  Succinate dehydrogenase, prokaryotes (M00149)
  Citrate cycle, first carbon oxidation, oxaloacetate => 2-oxoglutarate (M00010)
  Citrate cycle, second carbon oxidation, 2-oxoglutarate => oxaloacetate (M00011)
  Glyoxylate cycle (M00012)
  Glycolysis, core module involving three-carbon compounds (M00002)
  Gluconeogenesis, oxaloacetate => fructose-6P (M00003)
  Pentose phosphate pathway (Pentose phosphate cycle) (M00004)
  PRPP biosynthesis, ribose-5P => PRPP (M00005)
  Pentose phosphate pathway, oxidative phase, glucose-6P => ribulose-5P (M00006)
  NAD biosynthesis, aspartate => quinolinate => NAD (M00115)
  Menaquinone biosynthesis, chorismate (+ polyprenyl-PP) => menaquinol (M00116)
  Ubiquinone biosynthesis, prokaryotes, chorismate (+ polyprenyl-PP) => ubiquinol (M00117)
  Glutathione biosynthesis, glutamate => glutathione (M00118)
  Pantothenate biosynthesis, valine/L-aspartate => pantothenate (M00119)
  Pentose phosphate pathway, non-oxidative phase, fructose-6P => ribose-5P (M00007)
  Entner-Doudoroff pathway, glucose-6P => glyceraldehyde-3P + pyruvate (M00008)
  Citrate cycle (TCA cycle, Krebs cycle) (M00009)
  Proline biosynthesis, glutamate => proline (M00015)
  Lysine biosynthesis, succinyl-DAP pathway, aspartate => lysine (M00016)
  Methionine biosynthesis, aspartate => homoserine => methionine (M00017)
  Threonine biosynthesis, aspartate => homoserine => threonine (M00018)
  Coenzyme A biosynthesis, pantothenate => CoA (M00120)
  Heme biosynthesis, plants and bacteria, glutamate => heme (M00121)
  Biotin biosynthesis, pimeloyl-ACP/CoA => biotin (M00123)
  Pyridoxal phosphate biosynthesis, erythrose-4P => pyridoxal-P (M00124)
  C5 isoprenoid biosynthesis, non-mevalonate pathway (M00096)
  Assimilatory sulfate reduction, sulfate => H2S (M00176)
  Cytochrome bc1 complex respiratory unit (M00151)
  Cytochrome c oxidase, prokaryotes (M00155)
  Glycine cleavage system (M00621)
  Dissimilatory nitrate reduction, nitrate => ammonia (M00530)
  Isoleucine biosynthesis, threonine => 2-oxobutanoate => isoleucine (M00570)
  F-type ATPase, prokaryotes and chloroplasts (M00157)
  Phosphate acetyltransferase-acetate kinase pathway, acetyl-CoA => acetate (M00579)
  Leucine biosynthesis, 2-oxoisovalerate => 2-oxoisocaproate (M00432)
  Fatty acid biosynthesis, initiation (M00082)
  Fatty acid biosynthesis, elongation (M00083)
  CAM (Crassulacean acid metabolism), dark (M00168)
  Pyruvate oxidation, pyruvate => acetyl-CoA (M00307)
  beta-Oxidation (M00087)
  Phosphatidylethanolamine (PE) biosynthesis, PA => PS => PE (M00093)
  Arginine biosynthesis, ornithine => arginine (M00844)
  Lipoic acid biosynthesis, plants and bacteria, octanoyl-ACP => dihydrolipoyl-E2/H (M00881)
  Molybdenum cofactor biosynthesis, GTP => molybdenum cofactor (M00880)
  Pyrimidine deoxyribonucleotide biosynthesis, UDP => dTTP (M00938)
  Proline degradation, proline => glutamate (M00970)
  UDP-GlcNAc biosynthesis, prokaryotes, Fru-6P => UDP-GlcNAc (M00909)
  Ubiquinone biosynthesis, O2-independent, prokaryotes, chorismate (+ polyprenyl-PP) => ubiquinol (M00989)
  UDP-MurNAc biosynthesis, Fru-6P => UDP-MurNAc (M00995)
  PreQ1 biosynthesis, GTP => 7-Aminomethyl-7-deazaguanine (M00988)
  UDP-GlcA/GalA biosynthesis, UDP-Glc => UDP-GlcA => UDP-GalA (M00999)
  UDP-ManNAcA biosynthesis, UDP-GlcNAc => UDP-ManNAcA (M01014)
  UDP-MurNAc biosynthesis, anhMurNAc => UDP-MurNAc (M00996)
  Methylcitrate cycle (M00982)
  Sulfur reduction, sulfur => sulfide (M00986)

[Related pathways]
  Glycolysis / Gluconeogenesis; Citrate cycle (TCA cycle); Pentose phosphate pathway; Pentose and glucuronate interconversions; Fructose and mannose metabolism; Galactose metabolism; Ascorbate and aldarate metabolism; Fatty acid biosynthesis; Fatty acid degradation; Ubiquinone and other terpenoid-quinone biosynthesis; Oxidative phosphorylation; Arginine biosynthesis; Purine metabolism; Pyrimidine metabolism; Alanine, aspartate and glutamate metabolism; Glycine, serine and threonine metabolism; Monobactam biosynthesis; Cysteine and methionine metabolism; Valine, leucine and isoleucine degradation; Valine, leucine and isoleucine biosynthesis; Lysine biosynthesis; Lysine degradation; Arginine and proline metabolism; Carbapenem biosynthesis; Histidine metabolism; Tyrosine metabolism; Phenylalanine metabolism; Chlorocyclohexane and chlorobenzene degradation; Benzoate degradation; Tryptophan metabolism; Phenylalanine, tyrosine and tryptophan biosynthesis; Novobiocin biosynthesis; beta-Alanine metabolism; Taurine and hypotaurine metabolism; Selenocompound metabolism; Cyanoamino acid metabolism; D-Amino acid metabolism; Glutathione metabolism; Starch and sucrose metabolism; Amino sugar and nucleotide sugar metabolism; Streptomycin biosynthesis; Lipopolysaccharide biosynthesis; O-Antigen nucleotide sugar biosynthesis; O-Antigen repeat unit biosynthesis; Exopolysaccharide biosynthesis; Peptidoglycan biosynthesis; Teichoic acid biosynthesis; Glycerolipid metabolism; Inositol phosphate metabolism; Glycerophospholipid metabolism; Ether lipid metabolism; alpha-Linolenic acid metabolism; Pyruvate metabolism; Chloroalkane and chloroalkene degradation; Naphthalene degradation; Aminobenzoate degradation; Glyoxylate and dicarboxylate metabolism; Nitrotoluene degradation; Propanoate metabolism; Styrene degradation; Butanoate metabolism; C5-Branched dibasic acid metabolism; One carbon pool by folate; Methane metabolism; Carbon fixation by Calvin cycle; Other carbon fixation pathways; Thiamine metabolism; Riboflavin metabolism; Vitamin B6 metabolism; Nicotinate and nicotinamide metabolism; Pantothenate and CoA biosynthesis; Biotin metabolism; Lipoic acid metabolism; Folate biosynthesis; Porphyrin metabolism; Terpenoid backbone biosynthesis; Limonene degradation; Pinene, camphor and geraniol degradation; Nitrogen metabolism; Sulfur metabolism; Caprolactam degradation; Biosynthesis of various plant secondary metabolites; Biosynthesis of unsaturated fatty acids
